Path2Models BMID000000141132: Selenocompound metabolism
Organism: Acidithiobacillus ferrivorans SS3
7 reactions and 9 genes.
The model assigns no subsystems; reactions are grouped by the KEGG pathway of their KEGG reaction, so a group may be only a fragment of its pathway. Arrows are two-way because the pipeline did not curate directions.

1. Hydrogen selenide:NADP+ oxidoreductase (MNXR15372_i), EC 1.8.1.2, 1.8.1.9
   2 H(+) + 3 H2O + 3 NADP(+) + hydrogen selenide ⇌ 5 H(+) + selenous acid + 3 NADPH  (intracellular)
   Genes: Acife_2660

2. R09367 (MNXR61124_i)
   H(+) + selenous acid + 4 glutathione ⇌ glutathione disulfide(2-) + 3 H2O + selenodiglutathione(2-)  (intracellular)

3. ATP:selenate adenylyltransferase (MNXR55908_i), EC 2.7.7.4
   2 H(+) + selenic acid + ATP ⇌ 2 H(+) + diphosphate(3-) + adenosine 5'-phosphoselenate  (intracellular)
   Genes: Acife_2287 or Acife_2628 or Acife_2629 or MetaCyc_GH39_2668_MONOMER or MetaCyc_GH39_2669_MONOMER

4. Selenomethionine:tRNAMet ligase (AMP-forming) (MNXR59708_i), EC 6.1.1.10
   diphosphate(3-) + AMP + Sem-tRNA(Met) ⇌ L-selenomethionine + ATP + tRNA(Met)  (intracellular)
   Genes: Acife_0587

5. 5-methyltetrahydropteroyltri-L-glutamate:L-selenohomocysteine Se-methyltransferase (MNXR61122_i), EC 2.1.1.13, 2.1.1.14
   5 H(+) + L-selenomethionine + tetrahydropteroyltri-L-glutamate(4-) ⇌ 5 H(+) + selenohomocysteine + 5-methyltetrahydropteroyltri-L-glutamate(4-)  (intracellular)
   Genes: Acife_2742

6. Selenocystathionine L-homocysteine-lyase (deaminating) (MNXR15847_i), EC 4.4.1.8
   2 H(+) + NH4(+) + pyruvate + selenohomocysteine ⇌ 2 H(+) + L-selenocystathionine + H2O  (intracellular)
   Genes: Acife_2789

7. methaneselenol:NADP+ oxidoreductase (MNXR61128_i), EC 1.8.1.9
   2 H2O + 2 NADP(+) + methylselenol ⇌ 2 H(+) + Methylselenic acid + 2 NADPH  (intracellular)
   Genes: Acife_2660